Path2Models BMID000000140642: Biosynthesis of vancomycin group antibiotics
Organism: Rothia dentocariosa (strain ATCC 17931 / CDC X599 / XDIA)
1 reaction and 3 genes.
The model assigns no subsystems; reactions are grouped by the KEGG pathway of their KEGG reaction, so a group may be only a fragment of its pathway. Arrows are two-way because the pipeline did not curate directions.

1. dTDPglucose 4,6-hydro-lyase (MNXR5009_i), EC 4.2.1.46
   H2O + dTDP-4-dehydro-6-deoxy-alpha-D-glucose <=> dTDP-alpha-D-glucose  (intracellular)
   Genes: rfbB or MetaCyc_GHPW_1473_MONOMER or MetaCyc_GHPW_1761_MONOMER

Genes: rfbB, MetaCyc_GHPW_1473_MONOMER, MetaCyc_GHPW_1761_MONOMER